One subsystem of 2702.422 (emmamglass/bacterialvaginosis_interactions), a genome-scale metabolic model of Gardnerella vaginalis: 4 reactions and 1 gene.
The model file names no subsystems; reactions are grouped by the subsystem or pathway that their identifiers have in BiGG, VMH, KEGG or MetaCyc, so a group may be only a fragment of its pathway.
The model names genes by KEGG entries, such as metg:HT051_02635. These are probably homologs, not this organism's own genes.

1. Glycochenodeoxycholate amidohydrolase, EC 3.5.1.24
   Glycochenodeoxycholate + H2O ⇌ Chenodiol + Glycine  (cytosol)
   Genes: metg:HT051_02635

2. Glycocholate amidohydrolase, EC 3.5.1.24
   Glycocholate + H2O ⇌ Cholate + Glycine  (cytosol)
   Genes: metg:HT051_02635

3. Taurocholate amidohydrolase, EC 3.5.1.24
   Taurocholate + H2O ⇌ Taurine + Cholate  (cytosol)
   Genes: metg:HT051_02635

4. chenodeoxycholoyltaurine amidohydrolase, EC 3.5.1.24, 3.5.1.74
   Taurochenodeoxycholate + H2O ⇌ Taurine + Chenodiol  (cytosol)
   Genes: metg:HT051_02635

Subsystem: Primary bile acid biosynthesis